iTM686_sbml3 (SystemsBioinformatics/cbmpy): Carotenoid Biosynthesis
Organism: Synechocystis sp. PCC 6803
13 reactions and 5 genes.

- 2 Geranylgeranyl diphosphate => Diphosphate + Prephytoene diphosphate in the cytosol. Geranylgeranyl-diphosphate_geranylgeranyl-diphosphate geranylgeranyltransferase (EC 2.5.1.32), encoded by slr1255.
- Prephytoene diphosphate => Diphosphate + Phytoene in the cytosol. prephytoene diphosphate_geranylgeranyl-diphosphategeranylgeranyltransferase (EC 2.5.1.32), encoded by slr1255.
- NADP+ + Phytoene => H+ + NADPH + Phytofluene in the cytosol. Phytoene dehydrogenase(2) (EC 1.14.99.-), encoded by slr1254.
- NADP+ + Phytofluene => H+ + NADPH + zeta-Carotene in the cytosol. Phytofluene dehydrogenase(2) (EC 1.14.99.-), encoded by slr1254.
- H+ + O2 + NADPH + zeta-Carotene => 2 H2O + NADP+ + Neurosporene in the cytosol. zeta-carotene desaturase (EC 1.14.99.30), encoded by slr0940.
- H+ + O2 + NADPH + Neurosporene => 2 H2O + NADP+ + Lycopene in the cytosol. zeta-carotene desaturase(2) (EC 1.14.99.30), encoded by slr0940.
- Lycopene => gamma-Carotene in the cytosol. Lycopene cyclase (EC 5.5.1.19), no gene assigned.
- gamma-Carotene => beta-Carotene in the cytosol. gamma carotene bcyclase (EC 5.5.1.19), no gene assigned.
- O2 + beta-Carotene => H2O + Echinenone in the cytosol. beta-carotene ketolase (EC 1.13.99, 1.14.99), encoded by slr0088.
- H+ + O2 + NADPH + beta-Carotene => H2O + NADP+ + beta-Cryptoxanthin in the cytosol. beta-carotene hydroxylase, encoded by sll1468.
- H+ + O2 + NADPH + beta-Cryptoxanthin => H2O + NADP+ + Zeaxanthin in the cytosol. beta-carotene hydroxylase, encoded by sll1468.
- NAD+ + Phytofluene => H+ + NADH + zeta-Carotene in the cytosol. Phytofluene dehydrogenase (EC 1.14.99.-), encoded by slr1254.
- NAD+ + Phytoene => H+ + NADH + Phytofluene in the cytosol. Phytoene dehydrogenase (EC 1.14.99.-), encoded by slr1254.

Genes: slr1255, slr1254, sll1468, slr0088, slr0940